Cardiolipin Biosynthesis CL(13:0/15:0/a-15:0/a-17:0) (SMP0666748)

Organism: Rattus norvegicus
Category: Metabolite Pathway / Metabolic
Propagated by homology from SMP0226034

Description
Cardiolipin (CL) is an important component of the inner mitochondrial membrane where it constitutes about 20% of the total lipid composition. It is essential for the optimal function of numerous enzymes that are involved in mitochondrial energy metabolism (Wikipedia). Cardiolipin biosynthesis occurs mainly in the mitochondria, but there also exists an alternative synthesis route for CDP-diacylglycerol that takes place in the endoplasmic reticulum. This second route may supplement this pathway. All membrane-localized enzymes are coloured dark green in the image. First, dihydroxyacetone phosphate (or glycerone phosphate) from glycolysis is used by the cytosolic enzyme glycerol-3-phosphate dehydrogenase [NAD(+)] to synthesize sn-glycerol 3-phosphate. Second, the mitochondrial outer membrane enzyme glycerol-3-phosphate acyltransferase esterifies an acyl-group to the sn-1 position of sn-glycerol 3-phosphate to form 1-acyl-sn-glycerol 3-phosphate (lysophosphatidic acid or LPA). Third, the enzyme 1-acyl-sn-glycerol-3-phosphate acyltransferase converts LPA into phosphatidic acid (PA or 1,2-diacyl-sn-glycerol 3-phosphate) by esterifying an acyl-group to the sn-2 position of the glycerol backbone. PA is then transferred to the inner mitochondrial membrane to continue cardiolipin synthesis. Fourth, magnesium-dependent phosphatidate cytidylyltransferase catalyzes the conversion of PA into CDP-diacylglycerol. Fifth, CDP-diacylglycerol--glycerol-3-phosphate 3-phosphatidyltransferase synthesizes phosphatidylglycerophosphate (PGP). Sixth, phosphatidylglycerophosphatase and protein-tyrosine phosphatase dephosphorylates PGP to form phosphatidylglycerol (PG). Last, cardiolipin synthase catalyzes the synthesis of cardiolipin by transferring a phosphatidyl group from a second CDP-diacylglycerol to PG. It requires a divalent metal cation cofactor.

References
PMID 15057822, PMID 22673903, PMID 15489334, PMID 15632090